Path2Models BMID000000141498: Taurine and hypotaurine metabolism
Organism: Stenotrophomonas maltophilia JV3
3 reactions and 6 genes.
The model assigns no subsystems; reactions are grouped by the KEGG pathway of their KEGG reaction, so a group may be only a fragment of its pathway. Arrows are two-way because the pipeline did not curate directions.

1. L-glutamate:NAD+ oxidoreductase (deaminating), EC 1.4.1.2, 1.4.1.3, 1.4.1.4
   H2O + NAD(+) + L-glutamate <-> H(+) + NADH(2-) + NH4(+) + 2-oxoglutarate  (intracellular)
   Genes: BurJV3_2618 or BurJV3_0062 or BurJV3_0063

2. L-Alanine:NAD+ oxidoreductase (deaminating), EC 1.4.1.1
   H2O + L-alanine zwitterion + NAD(+) <-> H(+) + NADH(2-) + NH4(+) + pyruvate  (intracellular)
   Genes: BurJV3_3403

3. (5-L-glutamyl)-peptide:taurine 5-glutamyltransferase, EC 2.3.2.2
   taurine + (5-L-Glutamyl)-peptide <-> a peptide + 5-Glutamyl-taurine  (intracellular)
   Genes: BurJV3_1600 or BurJV3_3361